One subsystem of SRR9206247.asm1 (Gibbons-Lab/2021_microbiome_course_data), a genome-scale metabolic model of an organism or community that the file does not name: 3 reactions and 2 genes.
The model file names no subsystems; reactions are grouped by the subsystem or pathway that their identifiers have in BiGG, VMH, KEGG or MetaCyc, so a group may be only a fragment of its pathway.

- 5-amino-1-(5-phospho-D-ribosyl)imidazole + 2 H+ -> 4-Amino-5-hydroxymethyl-2-methylpyrimidine + Glycolaldehyde + Phosphate in the cytosol. 4 amino 5 hydroxymethyl 2 methylpyrimidine synthetase, encoded by k141_49_22.
- L-Cysteine + 1-deoxy-D-xylulose + Oxidized ferredoxin + L-Tyrosine -> 4-Hydroxy-benzyl alcohol + 4-Methyl-5-(2-hydroxyethyl)-thiazole + CO2 + Reduced ferredoxin + H2O + 2 H+ + Ammonium + Pyruvate in the cytosol. Thiazole synthesis from xylulose, encoded by k141_49_23.
- H2O + Thiamin -> 4-Amino-5-hydroxymethyl-2-methylpyrimidine + 4-Methyl-5-(2-hydroxyethyl)-thiazole + H+ in the cytosol. Thiaminase (EC 3.5.99.2), no gene assigned.

Genes: k141_49_22, k141_49_23

Subsystem: Thiamine metabolism